One subsystem of Path2Models BMID000000141744, a genome-scale metabolic model of Desulfarculus baarsii (strain ATCC 33931 / DSM 2075 / VKM B-1802 / 2st14): 24 reactions and 20 genes.
The model assigns no subsystems; reactions are grouped by the KEGG pathway of their KEGG reaction, so a group may be only a fragment of its pathway. Arrows are two-way because the pipeline did not curate directions.

1. R03898, EC 4.2.1.35
   H2O + citraconate(2-) <-> D-erythro-3-methylmalate(2-)  (intracellular)
   Genes: Deba_0339 or Deba_0341

2. (2R,3S)-3-methylmalate:NAD+ oxidoreductase, EC 1.1.1.85, 1.1.1.n5
   NADH(2-) + CO(2) + 2-oxobutanoate <-> D-erythro-3-methylmalate(2-) + NAD(+)  (intracellular)
   Genes: Deba_0342

3. 3-Isopropylmalate:NAD+ oxidoreductase, EC 1.1.1.85
   H(+) + NADH(2-) + (2S)-2-isopropyl-3-oxosuccinate(2-) <-> NAD(+) + (2R,3S)-3-isopropylmalate(2-)  (intracellular)
   Genes: Deba_0342 or MetaCyc_GH2J_353_MONOMER

4. 3-Isopropylmalate hydro-lyase, EC 4.2.1.33
   (2R,3S)-3-isopropylmalate(2-) <-> 2-isopropylmaleate(2-) + H2O  (intracellular)
   Genes: Deba_0339 or Deba_0341 or MetaCyc_GH2J_352_MONOMER or MetaCyc_GH2J_350_MONOMER

5. 2-Isopropylmalate hydro-lyase, EC 4.2.1.33
   (2S)-2-isopropylmalate(2-) <-> 2-isopropylmaleate(2-) + H2O  (intracellular)
   Genes: Deba_0339 or Deba_0341 or MetaCyc_GH2J_352_MONOMER or MetaCyc_GH2J_350_MONOMER

6. L-leucine:NAD+ oxidoreductase (deaminating), EC 1.4.1.9
   H(+) + NADH(2-) + NH4(+) + 4-methyl-2-oxopentanoate <-> L-leucine zwitterion + H2O + NAD(+)  (intracellular)
   Genes: Deba_0847 or Deba_3118

7. L-Leucine:2-oxoglutarate aminotransferase, EC 2.6.1.42, 2.6.1.6, 2.6.1.67
   4-methyl-2-oxopentanoate + L-glutamate <-> L-leucine zwitterion + 2-oxoglutarate  (intracellular)
   Genes: Deba_0847 or Deba_3118 or MetaCyc_GH2J_863_MONOMER

8. L-Valine:2-oxoglutarate aminotransferase, EC 2.6.1.42, 2.6.1.6
   3-methyl-2-oxobutanoate + L-glutamate <-> L-valine zwitterion + 2-oxoglutarate  (intracellular)
   Genes: Deba_0847 or Deba_3118 or MetaCyc_GH2J_863_MONOMER

9. L-Isoleucine:2-oxoglutarate aminotransferase, EC 2.6.1.42, 2.6.1.67
   2-oxoglutarate + L-isoleucine zwitterion <-> (S)-3-methyl-2-oxovalerate + L-glutamate  (intracellular)
   Genes: Deba_0847 or Deba_3118 or MetaCyc_GH2J_863_MONOMER

10. (R)-2,3-Dihydroxy-3-methylpentanoate hydro-lyase, EC 4.2.1.9
   H2O + (S)-3-methyl-2-oxovalerate <-> (2R,3R)-2,3-dihydroxy-3-methylpentanoate  (intracellular)
   Genes: Deba_0335 or MetaCyc_GH2J_346_MONOMER

11. (R)-2,3-Dihydroxy-3-methylpentanoate:NADP+ oxidoreductase (isomerizing), EC 1.1.1.86
   H(+) + (R)-3-hydroxy-3-methyl-2-oxopentanoate + NADPH <-> (2R,3R)-2,3-dihydroxy-3-methylpentanoate + NADP(+)  (intracellular)
   Genes: Deba_0338

12. (R)-2,3-Dihydroxy-3-methylbutanoate:NADP+ oxidoreductase (isomerizing), EC 1.1.1.86
   H(+) + 3-hydroxy-3-methyl-2-oxobutanoate + NADPH <-> NADP(+) + 2,3-dihydroxy-3-methylbutanoate  (intracellular)
   Genes: Deba_0338

13. 2,3-Dihydroxy-3-methylbutanoate hydro-lyase, EC 4.2.1.9
   2,3-dihydroxy-3-methylbutanoate <-> H2O + 3-methyl-2-oxobutanoate  (intracellular)
   Genes: Deba_0335 or MetaCyc_GH2J_346_MONOMER

14. acetyl-CoA:3-methyl-2-oxobutanoate C-acetyltransferase (thioester-hydrolysing, carboxymethyl-forming), EC 2.3.3.13, 4.1.3.12
   H2O + acetyl-CoA(4-) + 3-methyl-2-oxobutanoate <-> H(+) + CoA + (2S)-2-isopropylmalate(2-)  (intracellular)
   Genes: Deba_0753 or Deba_0943 or MetaCyc_GH2J_768_MONOMER or MetaCyc_GH2J_961_MONOMER

15. L-Valine:pyruvate aminotransferase, EC 2.6.1.66
   3-methyl-2-oxobutanoate + L-alanine zwitterion <-> L-valine zwitterion + pyruvate  (intracellular)
   Genes: Deba_0847 or Deba_3118

16. pyruvate:2-oxobutanoate acetaldehydetransferase (decarboxylating), EC 2.2.1.6, 4.1.3.18
   H(+) + 2-oxobutanoate + pyruvate <-> (S)-2-hydroxy-2-ethyl-3-oxobutanoate + CO(2)  (intracellular)
   Genes: Deba_0336 or Deba_0337 or MetaCyc_GH2J_348_MONOMER or MetaCyc_GH2J_347_MONOMER

17. (S)-2-Aceto-2-hydroxybutanoate:NADP+ oxidoreductase (isomerizing), EC 1.1.1.86, 5.4.99.3
   (S)-2-hydroxy-2-ethyl-3-oxobutanoate <-> (R)-3-hydroxy-3-methyl-2-oxopentanoate  (intracellular)
   Genes: Deba_0338

18. pyruvate:pyruvate acetaldehydetransferase (decarboxylating), EC 2.2.1.6, 4.1.3.18
   H(+) + 2 pyruvate <-> CO(2) + 2-acetyllactate  (intracellular)
   Genes: Deba_0336 or Deba_0337 or MetaCyc_GH2J_348_MONOMER or MetaCyc_GH2J_347_MONOMER

19. 2-Acetolactate methylmutase, EC 1.1.1.86, 5.4.99.3
   3-hydroxy-3-methyl-2-oxobutanoate <-> 2-acetyllactate  (intracellular)
   Genes: Deba_0338

20. R01652, EC 1.1.1.85
   H(+) + (2S)-2-isopropyl-3-oxosuccinate(2-) <-> CO(2) + 4-methyl-2-oxopentanoate  (intracellular)
   Genes: Deba_0342

21. L-Valine:NAD+ oxidoreductase(deaminating), EC 1.4.1.23, 1.4.1.9
   H(+) + NADH(2-) + NH4(+) + 3-methyl-2-oxobutanoate <-> L-valine zwitterion + H2O + NAD(+)  (intracellular)
   Genes: Deba_0847 or Deba_3118

22. L-Isoleucine:NAD+ oxidoreductase(deaminating), EC 1.4.1.9
   H2O + L-isoleucine zwitterion + NAD(+) <-> H(+) + NADH(2-) + NH4(+) + (S)-3-methyl-2-oxovalerate  (intracellular)
   Genes: Deba_0847 or Deba_3118

23. L-threonine ammonia-lyase (2-oxobutanoate-forming), EC 4.3.1.19
   NH4(+) + 2-oxobutanoate <-> L-threonine zwitterion  (intracellular)

24. (R)-2-Methylmalate hydro-lyase, EC 4.2.1.35
   H2O + citraconate(2-) <-> D-citramalate(2-)  (intracellular)
   Genes: Deba_0339 or Deba_0341

Subsystem: Valine, leucine and isoleucine biosynthesis